melibiose degradation in an organism or community that the file does not name
Subsystem of akk_GCF_018847135.1 (Zhangjyfree/fast-mic-manuscript), a genome-scale metabolic model of an organism or community that the file does not name. It holds 31 reactions and 4 genes.

1. Galactosylglycerol galactohydrolase (rxn00819_c0), EC 3.2.1.22
   H2O + Galactosylglycerol -> Glycerol + Galactose  (cytosol)
   Genes: NZ_CP072025_1_1007 or NZ_CP072025_1_1510 or NZ_CP072025_1_1585 or NZ_CP072025_1_537
   KEGG R01104; MetaNetX MNXR100115

2. 3-O-alpha-D-Galactosyl-1D-myo-inositol galactohydrolase (rxn00890_c0), EC 3.2.1.22
   H2O + Galactinol -> Galactose + L-Inositol  (cytosol)
   Genes: NZ_CP072025_1_1007 or NZ_CP072025_1_1510 or NZ_CP072025_1_1585 or NZ_CP072025_1_537
   KEGG R01194, R06093; MetaNetX MNXR99984

3. Epimelibiose galactohydrolase (rxn00977_c0), EC 3.2.1.22
   H2O + Epimelibiose -> Galactose + D-Mannose  (cytosol)
   Genes: NZ_CP072025_1_1007 or NZ_CP072025_1_1510 or NZ_CP072025_1_1585 or NZ_CP072025_1_537
   KEGG R01329, R06142; MetaNetX MNXR97918

4. Melibiitol galactohydrolase (rxn02093_c0), EC 3.2.1.22
   H2O + Melibiitol -> Galactose + Sorbitol  (cytosol)
   Genes: NZ_CP072025_1_1007 or NZ_CP072025_1_1510 or NZ_CP072025_1_1585 or NZ_CP072025_1_537
   KEGG R02926; MetaNetX MNXR101463

5. D-Galactosyl-D-galactosyl-D-glucosyl-N-acylsphingosine (rxn02492_c0), EC 3.2.1.22
   H2O + D-Galactosyl-D-galactosyl-D-glucosyl-N-acylsphingosine -> Galactose + LacCer  (cytosol)
   Genes: NZ_CP072025_1_1007 or NZ_CP072025_1_1510 or NZ_CP072025_1_1585 or NZ_CP072025_1_537

6. a-galactosidase (stachyose) (rxn02596_c0), EC 3.2.1.22
   H2O + Stachyose -> Galactose + Melitose  (cytosol)
   Genes: NZ_CP072025_1_1007 or NZ_CP072025_1_1510 or NZ_CP072025_1_1585 or NZ_CP072025_1_537
   KEGG R03634, R06152; MetaNetX MNXR100010

7. Raffinose galactohydrolase (rxn00818_c0), EC 3.2.1.22
   H2O + Melitose -> Sucrose + Galactose  (cytosol)
   Genes: NZ_CP072025_1_1007 or NZ_CP072025_1_1510 or NZ_CP072025_1_1585 or NZ_CP072025_1_537
   KEGG R01103, R06070; MetaNetX MNXR103419

8. Raffinose galactohydrolase (rxn15140_c0), EC 3.2.1.22
   H2O + Melitose -> Sucrose + beta D-Galactose  (cytosol)
   Genes: NZ_CP072025_1_1007 or NZ_CP072025_1_1510 or NZ_CP072025_1_1585 or NZ_CP072025_1_537

9. Raffinose galactohydrolase (rxn15141_c0), EC 3.2.1.22
   H2O + Melitose -> Sucrose + alpha-D-Galactose  (cytosol)
   Genes: NZ_CP072025_1_1007 or NZ_CP072025_1_1510 or NZ_CP072025_1_1585 or NZ_CP072025_1_537

10. alpha-galactosidase, putative / melibiase, putative / alpha-D-galactoside galactohydrolase, putative (rxn02822_c0), EC 3.2.1.22
   H2O + Digalactosylceramide <-> Cerebroside + Galactose  (cytosol)
   Genes: NZ_CP072025_1_1007 or NZ_CP072025_1_1510 or NZ_CP072025_1_1585 or NZ_CP072025_1_537

11. alpha-galactosidase, putative / melibiase, putative / alpha-D-galactoside galactohydrolase, putative (rxn06701_c0), EC 3.2.1.22
   H2O + DGDG <-> Galactose + MGDG  (cytosol)
   Genes: NZ_CP072025_1_1007 or NZ_CP072025_1_1510 or NZ_CP072025_1_1585 or NZ_CP072025_1_537

12. rxn03838 (rxn03838_c0), EC 3.2.1.22
   H2O + Manninotriose -> Galactose + Melibiose  (cytosol)
   Genes: NZ_CP072025_1_1007 or NZ_CP072025_1_1510 or NZ_CP072025_1_1585 or NZ_CP072025_1_537
   KEGG R05549, R06096; MetaNetX MNXR101747

13. melibiose galactohydrolase (rxn00817_c0), EC 3.2.1.22
   H2O + Melibiose -> D-Glucose + Galactose  (cytosol)
   Genes: NZ_CP072025_1_1007 or NZ_CP072025_1_1510 or NZ_CP072025_1_1585 or NZ_CP072025_1_537
   KEGG R01101, R06091; MetaNetX MNXR97317

14. alpha-D-galactosidase (rxn15138_c0), EC 3.2.1.22
   H2O + Melibiose -> beta-D-Glucose + alpha-D-Galactose  (cytosol)
   Genes: NZ_CP072025_1_1007 or NZ_CP072025_1_1510 or NZ_CP072025_1_1585 or NZ_CP072025_1_537

15. melibiose galactohydrolase (rxn15139_c0), EC 3.2.1.22
   H2O + Melibiose -> ALPHA-D-GLUCOSE + alpha-D-Galactose  (cytosol)
   Genes: NZ_CP072025_1_1007 or NZ_CP072025_1_1510 or NZ_CP072025_1_1585 or NZ_CP072025_1_537

16. Digalactosylceramide galactohydrolase (rxn11587_c0), EC 3.2.1.22
   H2O + Digalactosylceramide -> Galactose + Cerebroside  (cytosol)
   Genes: NZ_CP072025_1_1007 or NZ_CP072025_1_1510 or NZ_CP072025_1_1585 or NZ_CP072025_1_537

17. Digalactosyl-diacylglycerol galactohydrolase (rxn11609_c0), EC 3.2.1.22
   H2O + DGDG -> Galactose + MGDG  (cytosol)
   Genes: NZ_CP072025_1_1007 or NZ_CP072025_1_1510 or NZ_CP072025_1_1585 or NZ_CP072025_1_537
   KEGG R04470; MetaNetX MNXR108908

18. Galactosylglycerol galactohydrolase (rxn15142_c0), EC 3.2.1.22
   H2O + Galactosylglycerol -> Glycerol + beta D-Galactose  (cytosol)
   Genes: NZ_CP072025_1_1007 or NZ_CP072025_1_1510 or NZ_CP072025_1_1585 or NZ_CP072025_1_537

19. Galactosylglycerol galactohydrolase (rxn15143_c0), EC 3.2.1.22
   H2O + Galactosylglycerol -> Glycerol + alpha-D-Galactose  (cytosol)
   Genes: NZ_CP072025_1_1007 or NZ_CP072025_1_1510 or NZ_CP072025_1_1585 or NZ_CP072025_1_537

20. 1-alpha-D-Galactosyl-myo-inositol galactohydrolase (rxn15152_c0), EC 3.2.1.22
   H2O + Galactinol -> L-Inositol + beta D-Galactose  (cytosol)
   Genes: NZ_CP072025_1_1007 or NZ_CP072025_1_1510 or NZ_CP072025_1_1585 or NZ_CP072025_1_537

21. 1-alpha-D-Galactosyl-myo-inositol galactohydrolase (rxn15153_c0), EC 3.2.1.22
   H2O + Galactinol -> L-Inositol + alpha-D-Galactose  (cytosol)
   Genes: NZ_CP072025_1_1007 or NZ_CP072025_1_1510 or NZ_CP072025_1_1585 or NZ_CP072025_1_537

22. Epimelibiose galactohydrolase (rxn15179_c0), EC 3.2.1.22
   H2O + Epimelibiose -> alpha-D-Galactose + ALPHA-D-MANNOSE  (cytosol)
   Genes: NZ_CP072025_1_1007 or NZ_CP072025_1_1510 or NZ_CP072025_1_1585 or NZ_CP072025_1_537

23. Melibiitol galactohydrolase (rxn15379_c0), EC 3.2.1.22
   H2O + Melibiitol -> Sorbitol + beta D-Galactose  (cytosol)
   Genes: NZ_CP072025_1_1007 or NZ_CP072025_1_1510 or NZ_CP072025_1_1585 or NZ_CP072025_1_537

24. Melibiitol galactohydrolase (rxn15380_c0), EC 3.2.1.22
   H2O + Melibiitol -> Sorbitol + alpha-D-Galactose  (cytosol)
   Genes: NZ_CP072025_1_1007 or NZ_CP072025_1_1510 or NZ_CP072025_1_1585 or NZ_CP072025_1_537

25. R03634 (rxn15417_c0), EC 3.2.1.22
   H2O + Stachyose -> Melitose + beta D-Galactose  (cytosol)
   Genes: NZ_CP072025_1_1007 or NZ_CP072025_1_1510 or NZ_CP072025_1_1585 or NZ_CP072025_1_537

26. R03634 (rxn15418_c0), EC 3.2.1.22
   H2O + Stachyose -> Melitose + alpha-D-Galactose  (cytosol)
   Genes: NZ_CP072025_1_1007 or NZ_CP072025_1_1510 or NZ_CP072025_1_1585 or NZ_CP072025_1_537

27. Digalactosylceramide galactohydrolase (rxn15444_c0), EC 3.2.1.22
   H2O + Digalactosylceramide -> beta D-Galactose + Cerebroside  (cytosol)
   Genes: NZ_CP072025_1_1007 or NZ_CP072025_1_1510 or NZ_CP072025_1_1585 or NZ_CP072025_1_537

28. Digalactosylceramide galactohydrolase (rxn15445_c0), EC 3.2.1.22
   H2O + Digalactosylceramide -> Cerebroside + alpha-D-Galactose  (cytosol)
   Genes: NZ_CP072025_1_1007 or NZ_CP072025_1_1510 or NZ_CP072025_1_1585 or NZ_CP072025_1_537

29. Digalactosyl-diacylglycerol galactohydrolase (rxn15468_c0), EC 3.2.1.22
   H2O + 2,3-Di-O-acyl-1-O-(6-O-alpha-D-galactosyl-beta-D-galactosyl)-D- glycerol -> beta D-Galactose + MGDG  (cytosol)
   Genes: NZ_CP072025_1_1007 or NZ_CP072025_1_1510 or NZ_CP072025_1_1585 or NZ_CP072025_1_537

30. Digalactosyl-diacylglycerol galactohydrolase (rxn15469_c0), EC 3.2.1.22
   H2O + 2,3-Di-O-acyl-1-O-(6-O-alpha-D-galactosyl-beta-D-galactosyl)-D- glycerol -> MGDG + alpha-D-Galactose  (cytosol)
   Genes: NZ_CP072025_1_1007 or NZ_CP072025_1_1510 or NZ_CP072025_1_1585 or NZ_CP072025_1_537

31. R05549 (rxn15541_c0), EC 3.2.1.22
   H2O + Manninotriose -> Melibiose + alpha-D-Galactose  (cytosol)
   Genes: NZ_CP072025_1_1007 or NZ_CP072025_1_1510 or NZ_CP072025_1_1585 or NZ_CP072025_1_537

Genes: NZ_CP072025_1_1007, NZ_CP072025_1_1510, NZ_CP072025_1_1585, NZ_CP072025_1_537